eciCW773-basic (HanhanXioyoge/ECOMAP): Transport, periplasmatic
Organism: Corynebacterium glutamicum ATCC 13032
14 reactions and 2 genes.
The model file names no subsystems; reactions are grouped by the subsystem or pathway that their identifiers have in BiGG, VMH, KEGG or MetaCyc, so a group may be only a fragment of its pathway.

1. L-aspartate transport in via proton symport  reversible
   L-Aspartate [extracellular space] + H+ [extracellular space] -> L-Aspartate [cytosol] + H+ [cytosol]

2. trehalose transport via ABC system
   ATP [cytosol] + H2O [cytosol] + Trehalose [extracellular space] -> ADP [cytosol] + H+ [cytosol] + Phosphate [cytosol] + Trehalose [cytosol]

3. cytidine transport in via proton symport, reversible
   Cytidine [extracellular space] + H+ [extracellular space] -> Cytidine [cytosol] + H+ [cytosol]

4. cytidine transport in via proton symport, reversible (reversible)
   Cytidine [cytosol] + H+ [cytosol] -> Cytidine [extracellular space] + H+ [extracellular space]

5. L-gln reversible transport via proton symport
   L-Glutamine [extracellular space] + H+ [extracellular space] -> L-Glutamine [cytosol] + H+ [cytosol]

6. L-gln reversible transport via proton symport (reversible)
   L-Glutamine [cytosol] + H+ [cytosol] -> L-Glutamine [extracellular space] + H+ [extracellular space]

7. L-met reversible transport via proton symport
   H+ [extracellular space] + L-Methionine [extracellular space] -> H+ [cytosol] + L-Methionine [cytosol]

8. L-met reversible transport via proton symport (reversible)
   H+ [cytosol] + L-Methionine [cytosol] -> H+ [extracellular space] + L-Methionine [extracellular space]

9. thymidine transport in via proton symport, reversible
   H+ [extracellular space] + Thymidine [extracellular space] -> H+ [cytosol] + Thymidine [cytosol]

10. thymidine transport in via proton symport, reversible (reversible)
   H+ [cytosol] + Thymidine [cytosol] -> H+ [extracellular space] + Thymidine [extracellular space]

11. uracil transport in via proton symport, reversible
   H+ [extracellular space] + Uracil [extracellular space] -> H+ [cytosol] + Uracil [cytosol]
   Genes: Cgl0824 or Cgl2358

12. uracil transport in via proton symport, reversible (reversible)
   H+ [cytosol] + Uracil [cytosol] -> H+ [extracellular space] + Uracil [extracellular space]
   Genes: Cgl0824 or Cgl2358

13. uridine transport in via proton symport, reversible
   H+ [extracellular space] + Uridine [extracellular space] -> H+ [cytosol] + Uridine [cytosol]

14. uridine transport in via proton symport, reversible (reversible)
   H+ [cytosol] + Uridine [cytosol] -> H+ [extracellular space] + Uridine [extracellular space]